One subsystem of Burkholderia.gladioli_6_model (LanCong07/maize), a genome-scale metabolic model of Burkholderia gladioli: 4 reactions and 1 gene.
The model file names no subsystems; reactions are grouped by the subsystem or pathway that their identifiers have in BiGG, VMH, KEGG or MetaCyc, so a group may be only a fragment of its pathway.

reaction | equation | compartment | EC | gene rule | PMID
Acyl-CoA dehydrogenase (butanoyl-CoA) | Crotonoyl-CoA + H+ + NADH -> Butanoyl-CoA + NAD+ | cytosol | 1.3.1.44, 1.3.1.9, 1.3.99.2 | bin2_fa_62 | -
Acyl-CoA dehydrogenase (hexanoyl-CoA) | H+ + Trans-Hex-2-enoyl-CoA + NADH <-> Hexanoyl-CoA (n-C6:0CoA) + NAD+ | cytosol | 1.3.1.44 | bin2_fa_62 | -
Acyl-CoA dehydrogenase (octanoyl-CoA) | NAD+ + Octanoyl-CoA (n-C8:0CoA) <-> H+ + NADH + Trans-Oct-2-enoyl-CoA | cytosol | 1.3.99.3 | bin2_fa_62 | -
Acyl-CoA dehydrogenase (tetradecanoyl-CoA) | NAD+ + Tetradecanoyl-CoA (n-C14:0CoA) <-> H+ + NADH + Trans-Tetradec-2-enoyl-CoA | cytosol | 1.3.99.3 | bin2_fa_62 | -

Subsystem: Fatty Acid Degradation